De Novo Triacylglycerol Biosynthesis TG(8:0/a-25:0/17:0) (SMP0037494, PW038397)

Organism: Homo sapiens
Category: Metabolite Pathway / Metabolic

Summary:
A triglyceride (TG, triacylglycerol, TAG, or triacylglyceride) is an ester derived from glycerol and three fatty acids. Triglycerides are the main constituents of body fat in humans and other animals, as well as vegetable fat. They are also present in the blood to enable the bidirectional transference of adipose fat and blood glucose from the liver, and are a major component of human skin oils. (Wikipedia) De novo biosynthesis of triglycerides is also known as the phosphatidic acid pathway, and it is mainly associated with the liver and adipose tissue. All membrane-localized enzymes are coloured dark green in the image. First, dihydroxyacetone phosphate (or glycerone phosphate) from glycolysis is used by the cytosolic enzyme glycerol-3-phosphate dehydrogenase [NAD(+)] to synthesize sn-glycerol 3-phosphate. Second, the mitochondrial outer membrane enzyme glycerol-3-phosphate acyltransferase esterifies an acyl-group to the sn-1 position of sn-glycerol 3-phosphate to form 1-acyl-sn-glycerol 3-phosphate (lysophosphatidic acid or LPA). The next three steps are localized to the endoplasmic reticulum membrane. The enzyme 1-acyl-sn-glycerol-3-phosphate acyltransferase converts LPA into phosphatidic acid (1,2-diacyl-sn-glycerol 3-phosphate) by esterifying an acyl-group to the sn-2 position of the glycerol backbone. Next, magnesium-dependent phosphatidate phosphatase catalyzes the conversion of phosphatidic acid into diacylglycerol. Last, the enzyme diacylglycerol O-acyltransferase synthesizes triacylglycerol from diacylglycerol and a fatty acyl-CoA.

Proteins:
Glycerol-3-phosphate acyltransferase 1, mitochondrial (GPAM, Q9HCL2); Glycerol-3-phosphate dehydrogenase [NAD(+)], cytoplasmic (GPD1, P21695); 1-acyl-sn-glycerol-3-phosphate acyltransferase alpha (AGPAT1, Q99943); Diacylglycerol O-acyltransferase 1 (DGAT1, O75907); Phosphatidate phosphatase LPIN1 (LPIN1, Q14693)

Metabolites:
Anteisopentacosanoyl-CoA; Coenzyme A; DG(8:0/a-25:0/0:0); Dihydroxyacetone phosphate; Glycerol 3-phosphate; Heptadecanoyl-CoA; Hydrogen Ion; LPA(8:0/0:0); NAD; NADH; Octanoyl-CoA; PA(8:0/a-25:0); Phosphate; TG(8:0/a-25:0/17:0); Water

Reactions:
1. NADH + Dihydroxyacetone phosphate + Hydrogen Ion => NAD + Glycerol 3-phosphate; catalysed by Glycerol-3-phosphate dehydrogenase [NAD(+)], cytoplasmic (GPD1)
2. Octanoyl-CoA + Glycerol 3-phosphate => Coenzyme A + LPA(8:0/0:0); catalysed by Glycerol-3-phosphate acyltransferase 1, mitochondrial (GPAM)
3. LPA(8:0/0:0) + Anteisopentacosanoyl-CoA => Coenzyme A + PA(8:0/a-25:0); catalysed by 1-acyl-sn-glycerol-3-phosphate acyltransferase alpha (AGPAT1)
4. PA(8:0/a-25:0) + Water => DG(8:0/a-25:0/0:0) + Phosphate; catalysed by Phosphatidate phosphatase LPIN1 (LPIN1)
5. Heptadecanoyl-CoA + DG(8:0/a-25:0/0:0) => Coenzyme A + TG(8:0/a-25:0/17:0); catalysed by Diacylglycerol O-acyltransferase 1 (DGAT1)

Linked pathways:
Glycolysis via Dihydroxyacetone phosphate

References:
PMID 18238778, PMID 21873652, PMID 16214399, PMID 8944226, PMID 24549054, PMID 7772607, PMID 14702039, PMID 17974005